One subsystem of 749219.3 (emmamglass/PATHGENN), a genome-scale metabolic model of Moraxella catarrhalis RH4: 6 reactions and 7 genes.
The model file names no subsystems; reactions are grouped by the subsystem or pathway that their identifiers have in BiGG, VMH, KEGG or MetaCyc, so a group may be only a fragment of its pathway.
The model names genes by KEGG entries, such as cari:FNU76_10650. These are probably homologs, not this organism's own genes.

reaction | equation | compartment | EC | gene rule | PMID
Undecaprenyl-diphosphate phosphohydrolase | Bactoprenyl diphosphate + H2O -> Phosphate + 2 H+ + Undecaprenylphosphate | cytosol | 3.6.1.27 | cari:FNU76_10650 or tmai:FVE67_06405 or mct:MCR_1340 | -
Udpmurac(Oyl-L-Ala-D-Gamma-Glu-L-Lys-D-Ala-D-Ala):Undecaprenyl-Phosphate Phospho-N-Acetylmuramoyl-Pentapeptide-Transferase | UDPMurAc(oyl-L-Ala-D-gamma-Glu-L-Lys-D-Ala-D-Ala) + Undecaprenylphosphate <-> MurAc(oyl-L-Ala-D-gamma-Glu-L-Lys-D-Ala-D-Ala)-diphospho- undecaprenol + UMP | cytosol | 2.7.8.13 | mct:MCR_1773 | -
Udp-N-Acetylmuramoyl-L-Alanyl-Gamma-D-Glutamyl-Meso-2,6-Diaminopimeloyl-D-Alanyl-D-Alanine:Undecaprenyl-Phosphate Phospho-N-Acetylmuramoyl-Pentapeptide-Transferase | UDP-N-acetylmuramoyl-L-alanyl-D-glutamyl-6-carboxy-L-lysyl-D-alanyl- D-alanine + Undecaprenylphosphate <-> UMP + Undecaprenyl-diphospho-N-acetylmuramoyl-L-alanyl-D-glutamyl-meso-2-6-diaminopimeloyl-D-alanyl-D-alanine | cytosol | 2.7.8.13 | mct:MCR_1773 | -
Udp-N-Acetyl-D-Glucosamine:Undecaprenyl-Diphospho-N-Acetylmuramoyl-L-Alanyl-Gamma-D-Glutamyl-Meso-2,6-Diaminopimeloyl-D-Alanyl-D-Alanine 4-Beta-N-Acetylglucosaminlytransferase | Undecaprenyl-diphospho-N-acetylmuramoyl-L-alanyl-D-glutamyl-meso-2-6-diaminopimeloyl-D-alanyl-D-alanine + UDP-N-acetylglucosamine <-> Undecaprenyl-diphospho-N-acetylmuramoyl--N-acetylglucosamine-L-ala-D-glu-meso-2-6-diaminopimeloyl-D-ala-D-ala + UDP | cytosol | 2.4.1.227 | mct:MCR_0280 | -
Udp-N-Acetyl-D-Glucosamine:N-Acetyl-Alpha-D-Muramyl(Oyl-L-Ala-Gamma-D-Glu-L-Lys-D-Ala-D-Ala)-Diphosphoundecaprenol 4-Beta-N-Acetylglucosaminlytransferase | MurAc(oyl-L-Ala-D-gamma-Glu-L-Lys-D-Ala-D-Ala)-diphospho- undecaprenol + UDP-N-acetylglucosamine <-> Undecaprenyl-diphospho-N-acetylmuramoyl-(N-acetylglucosamine)-L-alanyl-gamma-D-glutamyl-L-lysyl-D-alanyl-D-alanine + UDP | cytosol | 2.4.1.227 | mct:MCR_0280 | -
Udp-N-Acetylmuramoyl-L-Alanyl-D-Glutamyl-L-Lysine:Alanyl-D-Alanine Ligase (Adp-Forming) | UDP-N-acetylmuramoyl-L-alanyl-D-glutamyl-L-lysine + ATP + Ala-Ala <-> UDP-N-acetylmuramoyl-L-alanyl-D-glutamyl-L-lysyl-D-alanyl-D-alanine + ADP + Phosphate + H+ | cytosol | 6.3.2.10 | mct:MCR_1774 or net:Neut_0908 | -

Genes: mct:MCR_0280, cari:FNU76_10650, tmai:FVE67_06405, mct:MCR_1340, mct:MCR_1773, mct:MCR_1774, net:Neut_0908

Subsystem: Peptidoglycan biosynthesis